One subsystem of Gut microbiome atlas model msp_1528, a genome-scale metabolic model of Olsenella sp. An188 (metagenomic species pangenome msp_1528): 3 reactions.
The model file names no subsystems; reactions are grouped by the subsystem or pathway that their identifiers have in BiGG, VMH, KEGG or MetaCyc, so a group may be only a fragment of its pathway.

1. L-Leucine:2-oxoglutarate aminotransferase, EC 2.6.1.42, 2.6.1.6, 2.6.1.67
   2-Oxoglutarate + L-Leucine <=> L-Glutamate + 4MOP  (cytosol)

2. L-Valine:2-oxoglutarate aminotransferase, EC 2.6.1.42, 2.6.1.6
   2-Oxoglutarate + L-Valine <=> L-Glutamate + 3-Methyl-2-oxobutanoate  (cytosol)

3. L-Isoleucine:2-oxoglutarate aminotransferase, EC 2.6.1.42
   2-Oxoglutarate + L-Isoleucine <=> L-Glutamate + 3MOP  (cytosol)

Subsystem: Valine, leucine and isoleucine degradation